One subsystem of GCA_000742135.1 (dienerlab/2026_strain_course), a genome-scale metabolic model of an organism or community that the file does not name: 13 reactions and 6 genes.

reaction | equation | compartment | EC | gene rule | PMID
Adenosine:phosphate alpha-D-ribosyltransferase | Phosphate + Adenosine <-> Adenine + Ribose 1-phosphate | cytosol | 2.4.2.1 | KN046818_1_3645 or KN046818_1_441 | -
Deoxyadenosine:orthophosphate ribosyltransferase | Phosphate + Deoxyadenosine <-> Adenine + deoxyribose-1-phosphate | cytosol | 2.4.2.1 | KN046818_1_3645 or KN046818_1_441 | -
Deoxyguanosine:orthophosphate ribosyltransferase | Phosphate + Deoxyguanosine <-> Guanine + deoxyribose-1-phosphate | cytosol | 2.4.2.2, 2.4.2.4 | KN046818_1_3645 or KN046818_1_439 or KN046818_1_441 | -
GMP:diphosphate 5-phospho-alpha-D-ribosyltransferase | PRPP + Guanine -> PPi + H+ + GMP | cytosol | 2.4.2.7 | KN046818_1_590 or KN046818_1_700 or KN046818_1_927 | -
guanosine:phosphate alpha-D-ribosyltransferase | Phosphate + Guanosine <-> Ribose 1-phosphate + Guanine | cytosol | 2.4.2.1 | KN046818_1_3645 or KN046818_1_441 | -
inosine:phosphate alpha-D-ribosyltransferase | Phosphate + Inosine <-> Ribose 1-phosphate + HYXN | cytosol | 2.4.2.1 | KN046818_1_3645 or KN046818_1_441 | -
Deoxyinosine:orthophosphate ribosyltransferase | Phosphate + Deoxyinosine <-> HYXN + deoxyribose-1-phosphate | cytosol | 2.4.2.2, 2.4.2.4 | KN046818_1_3645 or KN046818_1_439 or KN046818_1_441 | -
deoxyuridine:orthophosphate 2-deoxy-D-ribosyltransferase | Phosphate + Deoxyuridine <-> Uracil + deoxyribose-1-phosphate | cytosol | 2.4.2.2, 2.4.2.4 | KN046818_1_3645 or KN046818_1_439 or KN046818_1_441 | -
purine-nucleoside:phosphate ribosyltransferase | Phosphate + Nebularine <-> Ribose 1-phosphate + Purine | cytosol | 2.4.2.1 | KN046818_1_3645 or KN046818_1_441 | -
N-Ribosylnicotinamide:orthophosphate ribosyltransferase | Phosphate + N-Ribosylnicotinamide -> H+ + Ribose 1-phosphate + Nicotinamide | cytosol | 2.4.2.1 | KN046818_1_3645 or KN046818_1_441 | -
Nicotinate D-ribonucleoside:orthophosphate ribosyltransferase | Phosphate + Nicotinate D-ribonucleoside -> H+ + Ribose 1-phosphate + Niacin | cytosol | 2.4.2.1 | KN046818_1_3645 or KN046818_1_441 | -
Xanthosine:orthophosphate ribosyltransferase | Phosphate + Xanthosine -> Ribose 1-phosphate + XAN | cytosol | 2.4.2.1 | KN046818_1_3645 or KN046818_1_441 | -
XMP:pyrophosphate phosphoribosyltransferase | PRPP + XAN -> PPi + H+ + XMP | cytosol | 2.4.2.8 | KN046818_1_590 or KN046818_1_700 | -

Genes: KN046818_1_590, KN046818_1_700, KN046818_1_927, KN046818_1_3645, KN046818_1_441, KN046818_1_439

Subsystem: xanthine and xanthosine salvage